Lactobacillus kefiranofaciens subsp. kefiranofaciens DSM 5016 = JCM 6985 (Tjmoutinho/Lactobacillus): Pyruvate metabolism
Organism: Lactobacillus kefiranofaciens subsp. kefiranofaciens DSM 5016 = JCM 6985
8 reactions and 9 genes.
The model file names no subsystems; reactions are grouped by the subsystem or pathway that their identifiers have in BiGG, VMH, KEGG or MetaCyc, so a group may be only a fragment of its pathway.

1. (R)-Lactate:ferricytochrome-c 2-oxidoreductase, EC 1.1.2.4
   2 Cytochrome c3+ + D-Lactate <-> Pyruvate + 2 H+ + 2 Cytochrome c2+  (cytosol)
   Genes: 1423827_._3_._peg_._1164

2. Pyruvate:oxygen 2-oxidoreductase (phosphorylating), EC 1.2.3.3
   O2 + Phosphate + Pyruvate + H+ -> CO2 + H2O2 + Acetylphosphate  (cytosol)
   Genes: 1423827_._3_._peg_._421 or 1423827_._3_._peg_._422

3. diphosphate:acetate phosphotransferase, EC 2.7.2.12
   PPi + Acetate <-> Phosphate + Acetylphosphate  (cytosol)
   Genes: 1423827_._3_._peg_._84

4. ATP:pyruvate,water phosphotransferase, EC 2.7.9.2
   H2O + ATP + Pyruvate -> Phosphate + AMP + Phosphoenolpyruvate + 3 H+  (cytosol)
   Genes: 1423827_._3_._peg_._94

5. (R)-Lactate:NAD+ oxidoreductase, EC 1.1.1.28
   NAD + D-Lactate <-> NADH + Pyruvate + H+  (cytosol)
   Genes: 1423827_._3_._peg_._1164 or 1423827_._3_._peg_._1164

6. (S)-Lactate:ferricytochrome-c 2-oxidoreductase, EC 1.1.2.3
   2 Cytochrome c3+ + L-Lactate <-> Pyruvate + 2 H+ + 2 Cytochrome c2+  (cytosol)
   Genes: 1423827_._3_._peg_._2021 or 1423827_._3_._peg_._638 or 1423827_._3_._peg_._816

7. oxaloacetate carboxy-lyase (pyruvate-forming), EC 1.1.1.38, 1.1.1.40, 4.1.1.112
   Oxaloacetate + H+ -> CO2 + Pyruvate  (cytosol)
   Genes: 1423827_._3_._peg_._37

8. 2-Oxopropanal:NADP+ oxidoreductase, EC 1.2.1.49
   H2O + NADP + 2-Oxopropanal -> NADPH + Pyruvate + 2 H+  (cytosol)